AGORA2 Bilophila sp 4 1 30: NAD metabolism
Organism: Bilophila sp 4 1 30
14 reactions and 9 genes.

- L-aspartate + H2O + O2 => Hydrogen peroxide + Ammonium + Oxaloacetate in the cytosol. L-aspartate oxidase (EC 1.4.3.16), encoded by HMPREF0178_RS18970.
- L-aspartate + Fumarate => H+ + Iminoaspartate + Succinate in the cytosol. L-aspartate oxidase (EC 1.4.3.16), no gene assigned.
- Dihydroxyacetone phosphate + Iminoaspartate => 2 H2O + phosphate + quinolinate(2-) in the cytosol. quinolinate synthase (EC 4.1.99.-), encoded by HMPREF0178_RS18965.
- 2 H+ + 5-Phospho-alpha-D-ribose 1-diphosphate + quinolinate(2-) => CO2 + Nicotinate D-ribonucleotide + Diphosphate in the cytosol. Nicotinate-Nucleotide Diphosphorylase (Carboxylating) (EC 2.4.2.19), encoded by HMPREF0178_RS18960.
- ATP + H+ + Nicotinate D-ribonucleotide => Deamino-NAD+ + Diphosphate in the cytosol. Nicotinate-Nucleotide Adenylyltransferase (EC 2.7.7.1, 2.7.7.18), encoded by HMPREF0178_RS18700.
- ATP + Deamino-NAD+ + Ammonium => AMP + H+ + NAD+ + Diphosphate in the cytosol. NAD synthase (nh3) (EC 6.3.1.5, 6.3.5.1), encoded by HMPREF0178_RS01890.
- ATP + Deamino-NAD+ + L-glutamine + H2O => AMP + L-glutamate + H+ + NAD+ + Diphosphate in the cytosol. NAD Synthase (Glutamine-Hydrolysing) (EC 6.3.5.1), encoded by HMPREF0178_RS01890.
- 5,6-Dimethylbenzimidazole + Nicotinate D-ribonucleotide => N1-(5-Phospho-alpha-D-ribosyl)-5,6-dimethylbenzimidazole + H+ + Nicotinate in the cytosol. Nicotinate-nucleotide dimethylbenzimidazole phosphoribosyltransferase (EC 2.4.2.21), encoded by HMPREF0178_RS12255.
- H+ + Nicotinate + alpha-D-Ribose 1-phosphate <=> Nicotinate D-ribonucleoside + phosphate in the cytosol. nucleotide phosphatase (EC 2.4.2.1), encoded by HMPREF0178_RS13470.
- H2O + Nicotinate D-ribonucleotide => Nicotinate D-ribonucleoside + phosphate in the cytosol. Nicotinate D-Ribonucleotide Phosphohydrolase (EC 3.1.3.-, 3.1.3.5), encoded by HMPREF0178_RS09515.
- L-aspartate + O2 => Hydrogen peroxide + H+ + Iminoaspartate in the cytosol. L-aspartate oxidase (EC 1.4.3.16), encoded by HMPREF0178_RS18970.
- ATP + NAD+ => ADP + H+ + NADP+ in the cytosol. NAD Kinase (EC 2.7.1.23), encoded by HMPREF0178_RS05745.
- dTTP + NAD+ => dTDP + H+ + NADP+ in the cytosol. NAD kinase (dTTP) (EC 2.7.1.23), encoded by HMPREF0178_RS05745.
- phosphate + N-Ribosylnicotinamide <=> H+ + Nicotinamide + alpha-D-Ribose 1-phosphate in the cytosol. Purine-Nucleoside Phosphorylase (EC 2.4.2.-, 2.4.2.1), encoded by HMPREF0178_RS13470.

Genes: HMPREF0178_RS18970, HMPREF0178_RS05745, HMPREF0178_RS01890, HMPREF0178_RS18700, HMPREF0178_RS12255, HMPREF0178_RS18960, HMPREF0178_RS13470, HMPREF0178_RS09515, HMPREF0178_RS18965